One subsystem of BOFsensitivity_PA (jdtibochab/sensitivityAnalysis), a genome-scale metabolic model of an organism or community that the file does not name: 16 reactions and 14 genes.

1. malonyl-[acyl-carrier protein] O-methyltransferase, EC 2.1.1.197
   S-Adenosyl-L-methionine + Malonyl-[acyl-carrier protein] => S-Adenosyl-L-homocysteine + H+ + Malonyl-[acyl-carrier protein] methyl ester  (chloroplast)
   Genes: maker_Scaffold_1276-snap-gene-0.44
   KEGG R09543

2. malonyl-[acyl-carrier protein]-methyl-ester:malonyl-[acyl-carrier protein] C-acyltransferase, EC 2.3.1.179
   Malonyl-[acyl-carrier protein] + Malonyl-[acyl-carrier protein] methyl ester => acyl carrier protein + CO2 + 3-Ketoglutaryl-[acyl-carrier protein] methyl ester  (chloroplast)
   Genes: (genemark_Scaffold_2003-abinit-gene-0.4) or (maker_Scaffold_805-augustus-gene-0.126) or (maker_Scaffold_3095-snap-gene-0.8)
   KEGG R10115

3. 3-hydroxyglutaryl-[acp]-methyl-ester:NADP+ oxidoreductase, EC 1.1.1.100
   H+ + NADPH + 3-Ketoglutaryl-[acyl-carrier protein] methyl ester => NADP+ + 3-Hydroxyglutaryl-[acyl-carrier protein] methyl ester  (chloroplast)
   Genes: (maker_Scaffold_945-augustus-gene-0.41) or (maker_Scaffold_102-augustus-gene-0.32)
   KEGG R10116

4. 3-hydroxyglutaryl-[acp]-methyl-ester hydro-lyase, EC 4.2.1.59
   3-Hydroxyglutaryl-[acyl-carrier protein] methyl ester => H2O + Enoylglutaryl-[acyl-carrier protein] methyl ester  (chloroplast)
   Genes: genemark_Scaffold_793-abinit-gene-0.10
   KEGG R10117

5. glutaryl-[acp]-methyl-ester:NADP+ oxidoreductase, EC 1.3.1.10
   H+ + NADPH + Enoylglutaryl-[acyl-carrier protein] methyl ester => NADP+ + Glutaryl-[acyl-carrier protein] methyl ester  (chloroplast)
   Genes: maker_Scaffold_224-augustus-gene-0.64
   KEGG R10118

6. glutaryl-[acp]-methyl-ester:malonyl-[acyl-carrier protein] C-acyltransferase (decarboxylating), EC 2.3.1.179
   Malonyl-[acyl-carrier protein] + Glutaryl-[acyl-carrier protein] methyl ester => acyl carrier protein + CO2 + 3-Ketopimeloyl-[acyl-carrier protein] methyl ester  (chloroplast)
   Genes: (genemark_Scaffold_2003-abinit-gene-0.4) or (maker_Scaffold_805-augustus-gene-0.126) or (maker_Scaffold_3095-snap-gene-0.8)
   KEGG R10119

7. 3-hydroxypimeloyl-[acp]-methyl-ester:NADP+ oxidoreductase, EC 1.1.1.100
   H+ + NADPH + 3-Ketopimeloyl-[acyl-carrier protein] methyl ester => NADP+ + 3-Hydroxypimeloyl-[acyl-carrier protein] methyl ester  (chloroplast)
   Genes: (maker_Scaffold_945-augustus-gene-0.41) or (maker_Scaffold_102-augustus-gene-0.32)
   KEGG R10120

8. 3-hydroxypimeloyl-[acp]-methyl-ester hydro-lyase, EC 4.2.1.59
   3-Hydroxypimeloyl-[acyl-carrier protein] methyl ester => H2O + Enoylpimeloyl-[acyl-carrier protein] methyl ester  (chloroplast)
   Genes: genemark_Scaffold_793-abinit-gene-0.10
   KEGG R10121

9. pimelyl-[acyl-carrier protein]-methyl-ester:NADP+ oxidoreductase, EC 1.3.1.10
   H+ + NADPH + Enoylpimeloyl-[acyl-carrier protein] methyl ester => NADP+ + Pimeloyl-[acyl-carrier protein] methyl ester  (chloroplast)
   Genes: maker_Scaffold_224-augustus-gene-0.64
   KEGG R10122

10. pimeloyl-[acyl-carrier protein]-methyl-ester hydrolase, EC 3.1.1.85
   H2O + Pimeloyl-[acyl-carrier protein] methyl ester => Pimeloyl-[acyl-carrier protein] + Methanol  (chloroplast)
   KEGG R09725

11. 8-amino-7-oxononanoate synthase (pimeloyl-ACP using), EC 2.3.1.47
   ala-L + Pimeloyl-[acyl-carrier protein] => acyl carrier protein + CO2 + 8-Amino-7-oxononanoate  (chloroplast)
   Genes: (genemark_Scaffold_76-abinit-gene-0.46) or (maker_Scaffold_649-snap-gene-0.62)
   KEGG R10124

12. adenosylmethionine-8-amino-7-oxononanoate transaminase, EC 2.6.1.62
   S-Adenosyl-L-methionine + 8-Amino-7-oxononanoate => S-Adenosyl-4-methylthio-2-oxobutanoate + 7,8-Diaminononanoate  (chloroplast)
   Genes: genemark_Scaffold_76-abinit-gene-0.48
   KEGG R03231

13. dethiobiotin synthase, EC 6.3.3.3
   ATP + CO2 + 7,8-Diaminononanoate => ADP + 3 H+ + Phosphate + Dethiobiotin  (chloroplast)
   Genes: genemark_Scaffold_76-abinit-gene-0.48
   KEGG R03182

14. Biotin synthase, EC 2.8.1.6
   S-Adenosyl-L-methionine + Dethiobiotin + Sulfur => H+ + L-Methionine + 5-Deoxyadenosine + Biotin  (chloroplast)
   Genes: GL433843.1.181
   KEGG R01078

15. biotin-[acetyl-CoA-carboxylase] ligase, EC 6.3.4.9, 6.3.4.10, 6.3.4.11, 6.3.4.15
   ATP + Biotin => Diphosphate + Biotinyl-5-AMP  (chloroplast)
   Genes: maker_Scaffold_95-snap-gene-0.67 and maker_Scaffold_752-augustus-gene-0.16
   KEGG R01074

16. holocarboxylase synthestase (biotin protein ligase), EC 6.3.4.9, 6.3.4.10, 6.3.4.11, 6.3.4.15
   Biotinyl-5-AMP + Apocarboxlase => AMP + Holo-[carboxylase] + 2 H+  (chloroplast)
   Genes: maker_Scaffold_95-snap-gene-0.67 and maker_Scaffold_752-augustus-gene-0.16
   KEGG R01074

Genes: maker_Scaffold_1276-snap-gene-0.44, genemark_Scaffold_2003-abinit-gene-0.4, maker_Scaffold_805-augustus-gene-0.126, maker_Scaffold_3095-snap-gene-0.8, maker_Scaffold_945-augustus-gene-0.41, maker_Scaffold_102-augustus-gene-0.32, genemark_Scaffold_793-abinit-gene-0.10, maker_Scaffold_224-augustus-gene-0.64, genemark_Scaffold_76-abinit-gene-0.46, maker_Scaffold_649-snap-gene-0.62, genemark_Scaffold_76-abinit-gene-0.48, GL433843.1.181, maker_Scaffold_95-snap-gene-0.67, maker_Scaffold_752-augustus-gene-0.16

Subsystem: Biotin metabolism